A KEGG organism pathway
Organism: Rhizobium lentis (Prokaryotes > Bacteria > Alphaproteobacteria > Rhizobium) (part 4 of 10)
Genes are placed on KEGG's reference pathway by orthology. The organism may not use every step.

Reaction sequence 61:
(23) (S)-Hydroxyhexanoyl-CoA <=> 3-Oxohexanoyl-CoA. (S)-Hydroxyhexanoyl-CoA + NAD+ <=> 3-Oxohexanoyl-CoA + NADH + H+ (R04748, EC 1.1.1.35). Catalysed by 3-hydroxyacyl-CoA dehydrogenase / enoyl-CoA hydratase / 3-hydroxybutyryl-CoA epimerase: J0663_11545.
(24) 3-Oxohexanoyl-CoA <=> Butanoyl-CoA + Acetyl-CoA. Acetyl-CoA + Butanoyl-CoA <=> CoA + 3-Oxohexanoyl-CoA (R01177, EC 2.3.1.9). Catalysed by acetyl-CoA C-acetyltransferase: J0663_08100, J0663_11540, J0663_25050, J0663_28595.
(25) Butanoyl-CoA <=> Crotonoyl-CoA. Butanoyl-CoA + FAD <=> FADH2 + Crotonoyl-CoA (R01175, EC 1.3.8.1, 1.3.8.7). Catalysed by butyryl-CoA dehydrogenase: J0663_28600; acyl-CoA dehydrogenase: J0663_08230, J0663_29180.
(26) Crotonoyl-CoA <=> (S)-3-Hydroxybutanoyl-CoA. (S)-3-Hydroxybutanoyl-CoA <=> Crotonoyl-CoA + H2O (R03026, EC 4.2.1.150, 4.2.1.17). Catalysed by enoyl-CoA hydratase: J0663_10555; short-chain-enoyl-CoA hydratase: J0663_17540; 3-hydroxyacyl-CoA dehydrogenase / enoyl-CoA hydratase / 3-hydroxybutyryl-CoA epimerase: J0663_11545.
(27) (S)-3-Hydroxybutanoyl-CoA <=> Acetoacetyl-CoA. (S)-3-Hydroxybutanoyl-CoA + NAD+ <=> Acetoacetyl-CoA + NADH + H+ (R01975, EC 1.1.1.35). Catalysed by 3-hydroxyacyl-CoA dehydrogenase / enoyl-CoA hydratase / 3-hydroxybutyryl-CoA epimerase: J0663_11545.
(28) Acetoacetyl-CoA <=> Acetyl-CoA. 2 Acetyl-CoA <=> CoA + Acetoacetyl-CoA (R00238, EC 2.3.1.9). Catalysed by acetyl-CoA C-acetyltransferase: J0663_08100, J0663_11540, J0663_25050, J0663_28595.

Reaction sequence 62:
(1) Uroporphyrinogen III <=> Precorrin 2. 2 S-Adenosyl-L-methionine + Uroporphyrinogen III <=> 2 S-Adenosyl-L-homocysteine + Precorrin 2 (R03194, EC 2.1.1.107). Catalysed by uroporphyrin-III C-methyltransferase / precorrin-2 dehydrogenase / sirohydrochlorin ferrochelatase: cobA (J0663_19190); uroporphyrin-III C-methyltransferase: cobA (J0663_22020).
(2) Precorrin 2 <=> Precorrin 3A. S-Adenosyl-L-methionine + Precorrin 2 <=> S-Adenosyl-L-homocysteine + Precorrin 3A + H+ (R03948, EC 2.1.1.130). Catalysed by precorrin-2/cobalt-factor-2 C20-methyltransferase: J0663_26695.
(3) Precorrin 3A <=> Precorrin 3B. Precorrin 3A + Oxygen + NADH + H+ <=> Precorrin 3B + NAD+ + H2O (R05217, EC 1.14.13.83). Catalysed by precorrin-3B synthase: cobG (J0663_26685).
(4) Precorrin 3B <=> Precorrin 4. S-Adenosyl-L-methionine + Precorrin 3B <=> S-Adenosyl-L-homocysteine + Precorrin 4 (R05180, EC 2.1.1.131). Catalysed by precorrin-3B C17-methyltransferase / cobalt-factor III methyltransferase: J0663_26700.
(5) Precorrin 4 <=> Precorrin 5. S-Adenosyl-L-methionine + Precorrin 4 <=> S-Adenosyl-L-homocysteine + Precorrin 5 (R05181, EC 2.1.1.133). Catalysed by precorrin-4/cobalt-precorrin-4 C11-methyltransferase: cobM (J0663_26715).
(6) Precorrin 5 <=> Precorrin 6X. Precorrin 6X + Acetate + S-Adenosyl-L-homocysteine <=> Precorrin 5 + S-Adenosyl-L-methionine + H2O (R05219, EC 2.1.1.152). Catalysed by precorrin-6A synthase: J0663_26680.
(7) Precorrin 6X <=> Precorrin 6Y. Precorrin 6Y + NADP+ <=> Precorrin 6X + NADPH + H+ (R05150, EC 1.3.1.54). Catalysed by precorrin-6A/cobalt-precorrin-6A reductase: J0663_26705.
(8) Precorrin 6Y <=> Precorrin 8X. 2 S-Adenosyl-L-methionine + Precorrin 6Y <=> 2 S-Adenosyl-L-homocysteine + Precorrin 8X + CO2 (R05149, EC 2.1.1.132). Catalysed by precorrin-6B C5,15-methyltransferase / cobalt-precorrin-6B C5,C15-methyltransferase: cbiE (J0663_26710).
(9) Precorrin 8X <=> Hydrogenobyrinate (R05177, EC 5.4.99.61). Catalysed by precorrin-8X/cobalt-precorrin-8 methylmutase: J0663_26690.
(10) Hydrogenobyrinate <=> Hydrogenobyrinate a,c diamide. Hydrogenobyrinate + 2 L-Glutamine + 2 ATP + 2 H2O <=> Hydrogenobyrinate a,c diamide + 2 Orthophosphate + 2 L-Glutamate + 2 ADP (R05224, EC 6.3.5.9). Catalysed by cobyrinic acid a,c-diamide synthase: J0663_22015.
(11) Hydrogenobyrinate a,c diamide <=> Cob(II)yrinate a,c diamide. Hydrogenobyrinate a,c diamide + Cobalt ion + ATP + H2O <=> Cob(II)yrinate a,c diamide + Orthophosphate + ADP + H+ (R05227, EC 6.6.1.2). Catalysed by cobaltochelatase CobS: cobS (J0663_07035); cobaltochelatase CobT: cobT (J0663_07030).

Reaction sequence 63 (genes listed for only part of it):
(1) Uroporphyrinogen III <=> Precorrin 2. Reaction R03194 (cobA), as in step 1 of reaction sequence 62.
(2) Precorrin 2 <=> Sirohydrochlorin. Precorrin 2 + NAD+ <=> Sirohydrochlorin + NADH + H+ (R03947, EC 1.3.1.76). Catalysed by uroporphyrin-III C-methyltransferase / precorrin-2 dehydrogenase / sirohydrochlorin ferrochelatase: cobA.
(3) Sirohydrochlorin <=> Cobalt-sirohydrochlorin. Reaction R05807. No gene is listed for this step.
(4) Cobalt-sirohydrochlorin <=> Cobalt-factor III. Cobalt-sirohydrochlorin + S-Adenosyl-L-methionine <=> Cobalt-factor III + S-Adenosyl-L-homocysteine (R05808, EC 2.1.1.151). Catalysed by precorrin-2/cobalt-factor-2 C20-methyltransferase: J0663_26695.
(5) Cobalt-factor III <=> Cobalt-precorrin 4. S-Adenosyl-L-methionine + Cobalt-factor III + Reduced acceptor <=> S-Adenosyl-L-homocysteine + Cobalt-precorrin 4 + Acceptor (R11580, EC 2.1.1.272). Catalysed by precorrin-3B C17-methyltransferase / cobalt-factor III methyltransferase: J0663_26700.
(6) Cobalt-precorrin 4 <=> Cobalt-precorrin 5A. Cobalt-precorrin 4 + S-Adenosyl-L-methionine <=> Cobalt-precorrin 5A + S-Adenosyl-L-homocysteine (R05810, EC 2.1.1.271). Catalysed by precorrin-4/cobalt-precorrin-4 C11-methyltransferase: cobM.
(7) Cobalt-precorrin 5A <=> Cobalt-precorrin 5B. Cobalt-precorrin 5A + H2O <=> Cobalt-precorrin 5B + Acetaldehyde (R07772, EC 3.7.1.12). Catalysed by cobalt-precorrin 5A hydrolase: J0663_22030.
(8) Cobalt-precorrin 5B <=> Cobalt-precorrin 6. Reaction R07773. No gene is listed for this step.
(9) Cobalt-precorrin 6 <=> Cobalt-dihydro-precorrin 6. Cobalt-precorrin 6 + NADH + H+ <=> Cobalt-dihydro-precorrin 6 + NAD+ (R05812, EC 1.3.1.106). Catalysed by precorrin-6A/cobalt-precorrin-6A reductase: J0663_26705.
(10) Cobalt-dihydro-precorrin 6 <=> Cobalt-precorrin 7. Cobalt-dihydro-precorrin 6 + S-Adenosyl-L-methionine <=> Cobalt-precorrin 7 + S-Adenosyl-L-homocysteine + CO2 (R07774, EC 2.1.1.196). Catalysed by precorrin-6B C5,15-methyltransferase / cobalt-precorrin-6B C5,C15-methyltransferase: cbiE.
(11) Cobalt-precorrin 7 <=> Cobalt-precorrin 8. Cobalt-precorrin 7 + S-Adenosyl-L-methionine <=> Cobalt-precorrin 8 + S-Adenosyl-L-homocysteine (R07775, EC 2.1.1.289). Catalysed by precorrin-6B C5,15-methyltransferase / cobalt-precorrin-6B C5,C15-methyltransferase: cbiE.
(12) Cobalt-precorrin 8 <=> Cobyrinate (R05814, EC 5.4.99.60). Catalysed by precorrin-8X/cobalt-precorrin-8 methylmutase: J0663_26690.
(13) Cobyrinate <=> Cob(II)yrinate a,c diamide. Cobyrinate + 2 L-Glutamine + 2 ATP + 2 H2O <=> Cob(II)yrinate a,c diamide + 2 L-Glutamate + 2 ADP + 2 Orthophosphate (R05815, EC 6.3.5.11). Catalysed by cobyrinic acid a,c-diamide synthase: J0663_22015.

Reaction sequence 64 (genes listed for only part of it):
(1) Acetyl-CoA <=> Pyruvate. Reaction R01196 or R10866. No gene is listed for this step.
(2) Pyruvate <=> Phosphoenolpyruvate. ATP + Pyruvate + H2O <=> AMP + Phosphoenolpyruvate + Orthophosphate (R00199, EC 2.7.9.2). Catalysed by pyruvate, water dikinase: ppsA (J0663_24340). Alternatively: Reaction R00206 (J0663_13700), as in step 2 of reaction sequence 57.
(3) Phosphoenolpyruvate <=> Oxaloacetate. Reaction R00345. No gene is listed for this step.
  Alternative to steps 2-3: Pyruvate <=> Oxaloacetate. ATP + Pyruvate + HCO3- <=> ADP + Orthophosphate + Oxaloacetate (R00344, EC 6.4.1.1). Catalysed by pyruvate carboxylase: pyc (J0663_08015).
(4) Oxaloacetate <=> (S)-Malate. Reaction R00342 (mdh), as in step 10 of reaction sequence 2.
(5) (S)-Malate <=> Fumarate. Reaction R01082 (J0663_21520), as in step 9 of reaction sequence 2.
(6) Fumarate <=> Succinate. Reaction R02164 (J0663_07445, J0663_07440, sdhC, sdhD), as in step 8 of reaction sequence 2.
(7) Succinate <=> Succinyl-CoA. Reaction R00405 (sucD, sucC), as in step 7 of reaction sequence 2.
(8) Succinyl-CoA <=> 2-Oxoglutarate. Reaction R01197. No gene is listed for this step.
(9) 2-Oxoglutarate <=> Isocitrate. Reaction R00267 (J0663_21105), as in step 3 of reaction sequence 2.
(10) Isocitrate <=> cis-Aconitate. Reaction R01900 (acnA), as in step 2 of reaction sequence 2.
(11) cis-Aconitate <=> Citrate. Reaction R01325 (acnA), as in step 2 of reaction sequence 2.
(12) Citrate <=> (3S)-Citryl-CoA. Reaction R01322. No gene is listed for this step.
(13) (3S)-Citryl-CoA <=> Oxaloacetate + Acetyl-CoA. Reaction R00354. No gene is listed for this step.

Reaction sequence 65 (genes listed for only part of it):
(1) CO2 + D-Ribulose 1,5-bisphosphate <=> 3-Phospho-D-glycerate. Reaction R00024. No gene is listed for this step.
(2) 3-Phospho-D-glycerate <=> 3-Phospho-D-glyceroyl phosphate. Reaction R01512 (J0663_05370), as in step 3 of reaction sequence 17.
(3) 3-Phospho-D-glyceroyl phosphate <=> D-Glyceraldehyde 3-phosphate. Reaction R01061 (gap), as in step 2 of reaction sequence 17.
(4) D-Glyceraldehyde 3-phosphate <=> Glycerone phosphate. Reaction R01015 (J0663_20380), as in step 1 of reaction sequence 17.
(5) D-Glyceraldehyde 3-phosphate + Glycerone phosphate <=> D-Fructose 1,6-bisphosphate. D-Fructose 1,6-bisphosphate <=> Glycerone phosphate + D-Glyceraldehyde 3-phosphate (R01068, EC 4.1.2.13). Catalysed by fructose-bisphosphate aldolase, class I: J0663_05375.
(6) D-Fructose 1,6-bisphosphate <=> D-Fructose 6-phosphate. Reaction R00762. No gene is listed for this step.
(7) D-Fructose 6-phosphate + D-Glyceraldehyde 3-phosphate <=> D-Erythrose 4-phosphate + D-Xylulose 5-phosphate. Reaction R01067 (tkt, J0663_21575, J0663_21580), as in step 8 of reaction sequence 4.
(8) D-Erythrose 4-phosphate + Glycerone phosphate <=> Sedoheptulose 1,7-bisphosphate. Sedoheptulose 1,7-bisphosphate <=> Glycerone phosphate + D-Erythrose 4-phosphate (R01829, EC 4.1.2.13). Catalysed by fructose-bisphosphate aldolase, class I: J0663_05375.
(9) From the product of step 7: D-Erythrose 4-phosphate + D-Fructose 6-phosphate <=> Sedoheptulose 7-phosphate + D-Glyceraldehyde 3-phosphate. Reaction R08575 (tal), as in step 7 of reaction sequence 4.
(10) From the product of step 8: Sedoheptulose 1,7-bisphosphate <=> Sedoheptulose 7-phosphate. Reaction R01845. No gene is listed for this step.
(11) Sedoheptulose 7-phosphate + D-Glyceraldehyde 3-phosphate <=> D-Ribose 5-phosphate + D-Xylulose 5-phosphate. Reaction R01641 (tkt, J0663_21575, J0663_21580), as in step 6 of reaction sequence 4.
(12) D-Ribose 5-phosphate <=> D-Ribulose 5-phosphate. Reaction R01056 (rpiA), as in step 5 of reaction sequence 4.
(13) From the product of step 11: D-Xylulose 5-phosphate <=> D-Ribulose 5-phosphate. Reaction R01529 (J0663_20865, J0663_24550), as in step 4 of reaction sequence 4.
(14) D-Ribulose 5-phosphate <=> D-Ribulose 1,5-bisphosphate. Reaction R01523. No gene is listed for this step.

Reaction sequence 66 (genes listed for only part of it):
(1) UDP-N-acetyl-alpha-D-glucosamine <=> UDP-3-O-(3-hydroxytetradecanoyl)-N-acetylglucosamine. (3R)-3-Hydroxytetradecanoyl-[acyl-carrier protein] + UDP-N-acetyl-alpha-D-glucosamine <=> Acyl-carrier protein + UDP-3-O-(3-hydroxytetradecanoyl)-N-acetylglucosamine (R04567, EC 2.3.1.129). Catalysed by UDP-N-acetylglucosamine acyltransferase: lpxA (J0663_19015).
(2) UDP-3-O-(3-hydroxytetradecanoyl)-N-acetylglucosamine <=> UDP-3-O-(3-hydroxytetradecanoyl)-D-glucosamine. UDP-3-O-(3-hydroxytetradecanoyl)-N-acetylglucosamine + H2O <=> UDP-3-O-(3-hydroxytetradecanoyl)-D-glucosamine + Acetate (R04587, EC 3.5.1.108). Catalysed by UDP-3-O-[3-hydroxymyristoyl] N-acetylglucosamine deacetylase: J0663_01710.
(3) UDP-3-O-(3-hydroxytetradecanoyl)-D-glucosamine <=> UDP-2,3-bis(3-hydroxytetradecanoyl)glucosamine. UDP-3-O-(3-hydroxytetradecanoyl)-D-glucosamine + (3R)-3-Hydroxytetradecanoyl-[acyl-carrier protein] <=> UDP-2,3-bis(3-hydroxytetradecanoyl)glucosamine + Acyl-carrier protein (R04550, EC 2.3.1.191). Catalysed by UDP-3-O-[3-hydroxymyristoyl] glucosamine N-acyltransferase: lpxD (J0663_19005).
(4) UDP-2,3-bis(3-hydroxytetradecanoyl)glucosamine <=> Lipid X. UDP-2,3-bis(3-hydroxytetradecanoyl)glucosamine + H2O <=> UMP + Lipid X (R04549, EC 3.6.1.54). Catalysed by UDP-2,3-diacylglucosamine hydrolase: J0663_19020.
(5) UDP-2,3-bis(3-hydroxytetradecanoyl)glucosamine + Lipid X <=> Lipid A disaccharide. UDP-2,3-bis(3-hydroxytetradecanoyl)glucosamine + Lipid X <=> UDP + Lipid A disaccharide (R04606, EC 2.4.1.182). Catalysed by lipid-A-disaccharide synthase: lpxB (J0663_19025).
(6) Lipid A disaccharide <=> 2,3,2'3'-Tetrakis(3-hydroxytetradecanoyl)-D-glucosaminyl-1,6-beta-D-glucosamine 1,4'-bisphosphate. ATP + Lipid A disaccharide <=> ADP + 2,3,2'3'-Tetrakis(3-hydroxytetradecanoyl)-D-glucosaminyl-1,6-beta-D-glucosamine 1,4'-bisphosphate (R04657, EC 2.7.1.130). Catalysed by tetraacyldisaccharide 4'-kinase: J0663_12935.
(7) 2,3,2'3'-Tetrakis(3-hydroxytetradecanoyl)-D-glucosaminyl-1,6-beta-D-glucosamine 1,4'-bisphosphate <=> 3-Deoxy-D-manno-octulosonyl-lipid IV(A). 2,3,2'3'-Tetrakis(3-hydroxytetradecanoyl)-D-glucosaminyl-1,6-beta-D-glucosamine 1,4'-bisphosphate + CMP-3-deoxy-D-manno-octulosonate <=> 3-Deoxy-D-manno-octulosonyl-lipid IV(A) + CMP (R04658, EC 2.4.99.12). Catalysed by 3-deoxy-D-manno-octulosonic-acid transferase: waaA (J0663_12925).
(8) 3-Deoxy-D-manno-octulosonyl-lipid IV(A) <=> KDO2-lipid IVA. 3-Deoxy-D-manno-octulosonyl-lipid IV(A) + CMP-3-deoxy-D-manno-octulosonate <=> KDO2-lipid IVA + CMP (R05074, EC 2.4.99.13). Catalysed by 3-deoxy-D-manno-octulosonic-acid transferase: waaA.
(9) KDO2-lipid IVA <=> Lauroyl-KDO2-lipid IV(A). Dodecanoyl-[acyl-carrier protein] + KDO2-lipid IVA <=> Lauroyl-KDO2-lipid IV(A) + Acyl-carrier protein (R05146, EC 2.3.1.241). Catalysed by Kdo2-lipid IVA lauroyltransferase/acyltransferase: J0663_21960.
(10) Lauroyl-KDO2-lipid IV(A) <=> KDO2-lipid A. Reaction R05075. No gene is listed for this step.

Reaction sequence 67 (genes listed for only part of it):
(1) L-Glutamate <=> L-Glutamyl-tRNA(Glu). tRNA(Glu) + L-Glutamate + ATP <=> L-Glutamyl-tRNA(Glu) + Diphosphate + AMP (R05578, EC 6.1.1.17). Catalysed by glutamyl-tRNA synthetase: J0663_06240.
(2) L-Glutamyl-tRNA(Glu) <=> (S)-4-Amino-5-oxopentanoate. Reaction R04109. No gene is listed for this step.
(3) (S)-4-Amino-5-oxopentanoate <=> 5-Aminolevulinate. Reaction R02272. No gene is listed for this step.
(4) 5-Aminolevulinate <=> Porphobilinogen. 2 5-Aminolevulinate <=> Porphobilinogen + 2 H2O (R00036, EC 4.2.1.24). Catalysed by porphobilinogen synthase: hemB (J0663_16475).
(5) Porphobilinogen <=> Hydroxymethylbilane. 4 Porphobilinogen + H2O <=> Hydroxymethylbilane + 4 Ammonia (R00084, EC 2.5.1.61). Catalysed by hydroxymethylbilane synthase: hemC (J0663_07490).
(6) Hydroxymethylbilane <=> Uroporphyrinogen III. Hydroxymethylbilane <=> Uroporphyrinogen III + H2O (R03165, EC 4.2.1.75). Catalysed by uroporphyrinogen-III synthase: J0663_07495.
(7) Uroporphyrinogen III <=> Coproporphyrinogen III. Uroporphyrinogen III <=> Coproporphyrinogen III + 4 CO2 (R03197, EC 4.1.1.37). Catalysed by uroporphyrinogen decarboxylase: J0663_08660.
(8) Coproporphyrinogen III <=> Protoporphyrinogen IX. Coproporphyrinogen III + Oxygen <=> Protoporphyrinogen IX + 2 CO2 + 2 H2O (R03220, EC 1.3.3.3). Catalysed by coproporphyrinogen III oxidase: hemF (J0663_02745). Alternatively: Coproporphyrinogen III + 2 S-Adenosyl-L-methionine <=> Protoporphyrinogen IX + 2 CO2 + 2 L-Methionine + 2 5'-Deoxyadenosine (R06895, EC 1.3.98.3). Catalysed by oxygen-independent coproporphyrinogen III oxidase: hemN (J0663_29045).
(9) Protoporphyrinogen IX <=> Protoporphyrin. Protoporphyrinogen IX + 3 Acceptor <=> Protoporphyrin + 3 Reduced acceptor (R12605, EC 1.3.99.-). Catalysed by protoporphyrinogen IX oxidase: hemJ (J0663_08655).
(10) Protoporphyrin <=> Heme. Protoporphyrin + Fe2+ <=> Heme + 2 H+ (R00310, EC 4.98.1.1). Catalysed by protoporphyrin/coproporphyrin ferrochelatase: J0663_05675.

Reaction sequence 68 (genes listed for only part of it):
(1) Cob(II)yrinate a,c diamide <=> Adenosyl cobyrinate a,c diamide. 2 ATP + 2 Cob(II)yrinate a,c diamide + [Reduced NADPH---hemoprotein reductase] <=> 2 Triphosphate + 2 Adenosyl cobyrinate a,c diamide + [Oxidized NADPH---hemoprotein reductase] (R12184, EC 2.5.1.17). Catalysed by cob(I)alamin adenosyltransferase: J0663_06875; cob(I)alamin adenosyltransferase: cobO (J0663_22050).
(2) Adenosyl cobyrinate a,c diamide <=> Adenosyl cobyrinate hexaamide. Adenosyl cobyrinate a,c diamide + 4 L-Glutamine + 4 ATP + 4 H2O <=> Adenosyl cobyrinate hexaamide + 4 L-Glutamate + 4 Orthophosphate + 4 ADP (R05225, EC 6.3.5.10). Catalysed by adenosylcobyric acid synthase: J0663_22085.
(3) Adenosyl cobyrinate hexaamide <=> Adenosyl cobinamide. ATP + Adenosyl cobyrinate hexaamide + (R)-1-Aminopropan-2-ol <=> ADP + Orthophosphate + Adenosyl cobinamide (R07302, EC 6.3.1.10). Catalysed by cobalamin biosynthesis protein CobC: J0663_22010; adenosylcobinamide-phosphate synthase: J0663_22005.
(4) Adenosyl cobinamide <=> Adenosyl cobinamide phosphate. Adenosyl cobinamide + ATP <=> Adenosyl cobinamide phosphate + ADP (R05221, EC 2.7.1.156). Catalysed by adenosylcobinamide kinase / adenosylcobinamide-phosphate guanylyltransferase: cobU (J0663_22065). Alternatively: Adenosyl cobinamide + GTP <=> Adenosyl cobinamide phosphate + GDP (R06558, EC 2.7.1.156). Catalysed by adenosylcobinamide kinase / adenosylcobinamide-phosphate guanylyltransferase: cobU.
  Alternative to steps 3-4: Adenosyl cobyrinate hexaamide <=> Adenosyl cobinamide phosphate. Adenosyl cobyrinate hexaamide + D-1-Aminopropan-2-ol O-phosphate + ATP <=> Adenosyl cobinamide phosphate + ADP + Orthophosphate (R06529, EC 6.3.1.10). Catalysed by cobalamin biosynthesis protein CobC: J0663_22010; adenosylcobinamide-phosphate synthase: J0663_22005.
(5) Adenosyl cobinamide phosphate <=> Adenosine-GDP-cobinamide. Adenosyl cobinamide phosphate + GTP <=> Adenosine-GDP-cobinamide + Diphosphate (R05222, EC 2.7.7.62). Catalysed by adenosylcobinamide kinase / adenosylcobinamide-phosphate guanylyltransferase: cobU.
(6) New starting compound: Dimethylbenzimidazole <=> N1-(5-Phospho-alpha-D-ribosyl)-5,6-dimethylbenzimidazole. Nicotinate D-ribonucleotide + Dimethylbenzimidazole <=> Nicotinate + N1-(5-Phospho-alpha-D-ribosyl)-5,6-dimethylbenzimidazole + H+ (R04148, EC 2.4.2.21). Catalysed by nicotinate-nucleotide--dimethylbenzimidazole phosphoribosyltransferase: cobT (J0663_21825).
(7) N1-(5-Phospho-alpha-D-ribosyl)-5,6-dimethylbenzimidazole <=> alpha-Ribazole. Reaction R04594. No gene is listed for this step.
(8) Adenosine-GDP-cobinamide + alpha-Ribazole <=> Cobamide coenzyme. Cobamide coenzyme + GMP <=> Adenosine-GDP-cobinamide + alpha-Ribazole (R05223, EC 2.7.8.26). Catalysed by adenosylcobinamide-GDP ribazoletransferase: J0663_21830.

Reaction sequence 69 (genes listed for only part of it):
(1) GTP <=> 2,5-Diamino-6-(5-phospho-D-ribosylamino)pyrimidin-4(3H)-one. GTP + 4 H2O <=> Formate + 2,5-Diamino-6-(5-phospho-D-ribosylamino)pyrimidin-4(3H)-one + 2 Orthophosphate (R00425, EC 3.5.4.25). Catalysed by 3,4-dihydroxy 2-butanone 4-phosphate synthase / GTP cyclohydrolase II: ribB (J0663_13365).
(2) 2,5-Diamino-6-(5-phospho-D-ribosylamino)pyrimidin-4(3H)-one <=> 5-Amino-6-(5'-phosphoribosylamino)uracil. 2,5-Diamino-6-(5-phospho-D-ribosylamino)pyrimidin-4(3H)-one + H2O <=> 5-Amino-6-(5'-phosphoribosylamino)uracil + Ammonia (R03459, EC 3.5.4.26). Catalysed by diaminohydroxyphosphoribosylaminopyrimidine deaminase / 5-amino-6-(5-phosphoribosylamino)uracil reductase: ribD (J0663_16505).
(3) 5-Amino-6-(5'-phosphoribosylamino)uracil <=> 5-Amino-6-(5'-phospho-D-ribitylamino)uracil. 5-Amino-6-(5'-phospho-D-ribitylamino)uracil + NADP+ <=> 5-Amino-6-(5'-phosphoribosylamino)uracil + NADPH + H+ (R03458, EC 1.1.1.193). Catalysed by diaminohydroxyphosphoribosylaminopyrimidine deaminase / 5-amino-6-(5-phosphoribosylamino)uracil reductase: ribD.
(4) 5-Amino-6-(5'-phospho-D-ribitylamino)uracil <=> 5-Amino-6-(1-D-ribitylamino)uracil. Reaction R07280. No gene is listed for this step.
(5) New starting compound: D-Ribulose 5-phosphate <=> L-3,4-Dihydroxybutan-2-one 4-phosphate. D-Ribulose 5-phosphate <=> L-3,4-Dihydroxybutan-2-one 4-phosphate + Formate (R07281, EC 4.1.99.12). Catalysed by 3,4-dihydroxy 2-butanone 4-phosphate synthase / GTP cyclohydrolase II: ribB.
(6) 5-Amino-6-(1-D-ribitylamino)uracil + L-3,4-Dihydroxybutan-2-one 4-phosphate <=> 6,7-Dimethyl-8-(D-ribityl)lumazine. 5-Amino-6-(1-D-ribitylamino)uracil + L-3,4-Dihydroxybutan-2-one 4-phosphate <=> 6,7-Dimethyl-8-(D-ribityl)lumazine + 2 H2O + Orthophosphate (R04457, EC 2.5.1.78). Catalysed by 6,7-dimethyl-8-ribityllumazine synthase: J0663_00940, J0663_16565.
(7) 6,7-Dimethyl-8-(D-ribityl)lumazine <=> Riboflavin. 2 6,7-Dimethyl-8-(D-ribityl)lumazine <=> Riboflavin + 5-Amino-6-(1-D-ribitylamino)uracil (R00066, EC 2.5.1.9). Catalysed by riboflavin synthase: J0663_16510.
(8) Riboflavin <=> FMN. ATP + Riboflavin <=> ADP + FMN (R00549, EC 2.7.1.26). Catalysed by riboflavin kinase / FMN adenylyltransferase: J0663_12845.
(9) FMN <=> FAD. ATP + FMN <=> Diphosphate + FAD (R00161, EC 2.7.7.2). Catalysed by riboflavin kinase / FMN adenylyltransferase: J0663_12845.

Reaction sequence 70 (genes listed for only part of it):
(1) L-Aspartate <=> 4-Phospho-L-aspartate. Reaction R00480 (J0663_06715), as in step 1 of reaction sequence 8.
(2) 4-Phospho-L-aspartate <=> L-Aspartate 4-semialdehyde. Reaction R02291 (J0663_08525, J0663_30880), as in step 2 of reaction sequence 8.
(3) L-Aspartate 4-semialdehyde <=> L-Homoserine. Reaction R01773 (J0663_18405), as in step 3 of reaction sequence 18. Alternatively: Reaction R01775 (J0663_18405), as in step 3 of reaction sequence 18.
(4) L-Homoserine <=> O-Succinyl-L-homoserine. Succinyl-CoA + L-Homoserine <=> CoA + O-Succinyl-L-homoserine (R01777, EC 2.3.1.46). Catalysed by homoserine O-acetyltransferase/O-succinyltransferase: J0663_30780; homoserine O-succinyltransferase/O-acetyltransferase: J0663_08180.
(5) O-Succinyl-L-homoserine <=> L-Cystathionine. Reaction R03260. No gene is listed for this step.
(6) From the product of step 3: L-Homoserine <=> O-Phospho-L-homoserine. Reaction R01771 (J0663_13510), as in step 4 of reaction sequence 18.
(7) O-Phospho-L-homoserine <=> L-Cystathionine. Reaction R13363. No gene is listed for this step.
(8) L-Cystathionine <=> L-Homocysteine. L-Cystathionine + H2O <=> L-Homocysteine + Ammonia + Pyruvate (R01286, EC 4.4.1.13). Catalysed by cysteine-S-conjugate beta-lyase: J0663_18895.
(9) L-Homocysteine <=> L-Methionine. 5-Methyltetrahydrofolate + L-Homocysteine <=> Tetrahydrofolate + L-Methionine (R00946, EC 2.1.1.13). Catalysed by 5-methyltetrahydrofolate--homocysteine methyltransferase: metH (J0663_02040).

Reaction sequence 71 (genes listed for only part of it):
(1) D-Glyceraldehyde 3-phosphate + Pyruvate <=> 1-Deoxy-D-xylulose 5-phosphate. Pyruvate + D-Glyceraldehyde 3-phosphate <=> 1-Deoxy-D-xylulose 5-phosphate + CO2 (R05636, EC 2.2.1.7). Catalysed by 1-deoxy-D-xylulose-5-phosphate synthase: dxs (J0663_13285).
(2) 1-Deoxy-D-xylulose 5-phosphate <=> 2-C-Methyl-D-erythritol 4-phosphate. 2-C-Methyl-D-erythritol 4-phosphate + NADP+ <=> 1-Deoxy-D-xylulose 5-phosphate + NADPH + H+ (R05688, EC 1.1.1.267). Catalysed by 1-deoxy-D-xylulose-5-phosphate reductoisomerase: J0663_07155.
(3) 2-C-Methyl-D-erythritol 4-phosphate <=> 4-(Cytidine 5'-diphospho)-2-C-methyl-D-erythritol. 2-C-Methyl-D-erythritol 4-phosphate + CTP <=> 4-(Cytidine 5'-diphospho)-2-C-methyl-D-erythritol + Diphosphate (R05633, EC 2.7.7.60). Catalysed by 2-C-methyl-D-erythritol 4-phosphate cytidylyltransferase / 2-C-methyl-D-erythritol 2,4-cyclodiphosphate synthase: J0663_19125.
(4) 4-(Cytidine 5'-diphospho)-2-C-methyl-D-erythritol <=> 2-Phospho-4-(cytidine 5'-diphospho)-2-C-methyl-D-erythritol. 4-(Cytidine 5'-diphospho)-2-C-methyl-D-erythritol + ATP <=> 2-Phospho-4-(cytidine 5'-diphospho)-2-C-methyl-D-erythritol + ADP (R05634, EC 2.7.1.148). Catalysed by 4-diphosphocytidyl-2-C-methyl-D-erythritol kinase: J0663_13085.
(5) 2-Phospho-4-(cytidine 5'-diphospho)-2-C-methyl-D-erythritol <=> 2-C-Methyl-D-erythritol 2,4-cyclodiphosphate. 2-Phospho-4-(cytidine 5'-diphospho)-2-C-methyl-D-erythritol <=> 2-C-Methyl-D-erythritol 2,4-cyclodiphosphate + CMP (R05637, EC 4.6.1.12). Catalysed by 2-C-methyl-D-erythritol 4-phosphate cytidylyltransferase / 2-C-methyl-D-erythritol 2,4-cyclodiphosphate synthase: J0663_19125.
(6) 2-C-Methyl-D-erythritol 2,4-cyclodiphosphate <=> 1-Hydroxy-2-methyl-2-butenyl 4-diphosphate. 2-C-Methyl-D-erythritol 2,4-cyclodiphosphate + 2 Reduced ferredoxin <=> 1-Hydroxy-2-methyl-2-butenyl 4-diphosphate + H2O + 2 Oxidized ferredoxin (R08689, EC 1.17.7.1). Catalysed by (E)-4-hydroxy-3-methylbut-2-enyl-diphosphate synthase: ispG (J0663_08050). Alternatively: 1-Hydroxy-2-methyl-2-butenyl 4-diphosphate + H2O + Oxidized flavodoxin <=> 2-C-Methyl-D-erythritol 2,4-cyclodiphosphate + Reduced flavodoxin (R10859, EC 1.17.7.3). Catalysed by (E)-4-hydroxy-3-methylbut-2-enyl-diphosphate synthase: ispG.
(7) 1-Hydroxy-2-methyl-2-butenyl 4-diphosphate <=> Isopentenyl diphosphate. 1-Hydroxy-2-methyl-2-butenyl 4-diphosphate + 2 Reduced ferredoxin + 2 H+ <=> Isopentenyl diphosphate + 2 Oxidized ferredoxin + H2O (R05884, EC 1.17.7.4). Catalysed by 4-hydroxy-3-methylbut-2-en-1-yl diphosphate reductase: ispH (J0663_13505).
(8) Isopentenyl diphosphate <=> Dimethylallyl diphosphate. Reaction R01123. No gene is listed for this step.

Reaction sequence 72 (genes listed for only part of it):
(1) Malonyl-[acyl-carrier protein] <=> Malonyl-[acp] methyl ester. Reaction R09543. No gene is listed for this step.
(2) Malonyl-[acp] methyl ester <=> 3-Ketoglutaryl-[acp] methyl ester. Malonyl-[acp] methyl ester + Malonyl-[acyl-carrier protein] <=> 3-Ketoglutaryl-[acp] methyl ester + CO2 + Acyl-carrier protein (R10115, EC 2.3.1.179, 2.3.1.41). Catalysed by 3-oxoacyl-[acyl-carrier-protein] synthase I: fabB, J0663_28835; 3-oxoacyl-[acyl-carrier-protein] synthase II: fabF, J0663_21970, J0663_21975.
(3) 3-Ketoglutaryl-[acp] methyl ester <=> 3-Hydroxyglutaryl-[acp] methyl ester. 3-Ketoglutaryl-[acp] methyl ester + NADPH + H+ <=> 3-Hydroxyglutaryl-[acp] methyl ester + NADP+ (R10116, EC 1.1.1.100). Catalysed by 3-oxoacyl-[acyl-carrier protein] reductase: J0663_02845, J0663_04495, J0663_07275, J0663_13920, J0663_15350, fabG, J0663_22330, J0663_24755, J0663_25835, J0663_27880, J0663_29965.
(4) 3-Hydroxyglutaryl-[acp] methyl ester <=> Enoylglutaryl-[acp] methyl ester. 3-Hydroxyglutaryl-[acp] methyl ester <=> Enoylglutaryl-[acp] methyl ester + H2O (R10117, EC 4.2.1.59). Catalysed by 3-hydroxyacyl-[acyl-carrier-protein] dehydratase: fabZ, J0663_21980.
(5) Enoylglutaryl-[acp] methyl ester <=> Glutaryl-[acp] methyl ester. Enoylglutaryl-[acp] methyl ester + NADPH + H+ <=> Glutaryl-[acp] methyl ester + NADP+ (R10118, EC 1.3.1.10). Catalysed by enoyl-[acyl-carrier protein] reductase I: fabI.
(6) Glutaryl-[acp] methyl ester <=> 3-Ketopimeloyl-[acp] methyl ester. Glutaryl-[acp] methyl ester + Malonyl-[acyl-carrier protein] <=> 3-Ketopimeloyl-[acp] methyl ester + CO2 + Acyl-carrier protein (R10119, EC 2.3.1.179, 2.3.1.41). Catalysed by 3-oxoacyl-[acyl-carrier-protein] synthase I: fabB, J0663_28835; 3-oxoacyl-[acyl-carrier-protein] synthase II: fabF, J0663_21970, J0663_21975.
(7) 3-Ketopimeloyl-[acp] methyl ester <=> 3-Hydroxypimeloyl-[acp] methyl ester. 3-Ketopimeloyl-[acp] methyl ester + NADPH + H+ <=> 3-Hydroxypimeloyl-[acp] methyl ester + NADP+ (R10120, EC 1.1.1.100). Catalysed by 3-oxoacyl-[acyl-carrier protein] reductase: J0663_02845, J0663_04495, J0663_07275, J0663_13920, J0663_15350, fabG, J0663_22330, J0663_24755, J0663_25835, J0663_27880, J0663_29965.
(8) 3-Hydroxypimeloyl-[acp] methyl ester <=> Enoylpimeloyl-[acp] methyl ester. 3-Hydroxypimeloyl-[acp] methyl ester <=> Enoylpimeloyl-[acp] methyl ester + H2O (R10121, EC 4.2.1.59). Catalysed by 3-hydroxyacyl-[acyl-carrier-protein] dehydratase: fabZ, J0663_21980.

This pathway is Metabolic pathways - Rhizobium lentis.
KEGG pathway rln01100
